filtered-Reactions.tbl (DriesClose/Validation-PaRMMoSaHN): pentose phosphate pathway (non-oxidative branch) II
Organism: an organism or community that the file does not name
19 reactions and 5 genes.

1. diphosphate:D-fructose-6-phosphate 1-phosphotransferase, EC 2.7.1.90
   PPi + D-fructose-6-phosphate => Phosphate + H+ + D-fructose-1,6-bisphosphate  (cytosol)
   Genes: KDHFCO_05860

2. D-fructose-1,6-bisphosphate D-glyceraldehyde-3-phosphate-lyase (glycerone-phosphate-forming), EC 4.1.2.13, 4.1.2.7
   D-fructose-1,6-bisphosphate <=> Glycerone-phosphate + Glyceraldehyde3-phosphate  (cytosol)
   Genes: KDHFCO_11230

3. Sedoheptulose 1,7-bisphosphate D-glyceraldehyde-3-phosphate-lyase, EC 4.1.2.13, 4.1.2.7
   Sedoheptulose 1,7-bisphosphate <=> Glycerone-phosphate + D-Erythrose4-phosphate  (cytosol)
   Genes: KDHFCO_11230

4. D-Fructose 1-phosphate D-glyceraldehyde-3-phosphate-lyase, EC 4.1.2.13, 4.1.2.7
   D-fructose-1-phosphate <=> Glycerone-phosphate + D-Glyceraldehyde  (cytosol)
   Genes: KDHFCO_11230

5. beta-D-fructose-1,6-bisphosphate D-glyceraldehyde-3-phosphate-lyase (glycerone-phosphate-forming), EC 4.1.2.13, 4.1.2.7
   1,6-di-O-phosphonato-beta-D-fructofuranose <=> Glycerone-phosphate + Glyceraldehyde3-phosphate  (cytosol)
   Genes: KDHFCO_11230

6. D-Fructose 6-phosphate:D-glyceraldehyde-3-phosphate glycolaldehyde transferase, EC 2.2.1.1
   D-fructose-6-phosphate + Glyceraldehyde3-phosphate <=> D-Xylulose5-phosphate + D-Erythrose4-phosphate  (cytosol)
   Genes: KDHFCO_04545

7. D-Ribulose-5-phosphate 3-epimerase, EC 5.1.3.1
   D-Ribulose5-phosphate <=> D-Xylulose5-phosphate  (cytosol)
   Genes: KDHFCO_11400

8. Sedoheptulose-7-phosphate:D-glyceraldehyde-3-phosphate glycolaldehyde transferase, EC 2.2.1.1
   Glyceraldehyde3-phosphate + Sedoheptulose7-phosphate <=> ribose-5-phosphate + D-Xylulose5-phosphate  (cytosol)
   Genes: KDHFCO_04545

9. D-ribose-5-phosphate aldose-ketose-isomerase, EC 5.3.1.6
   ribose-5-phosphate <=> D-Ribulose5-phosphate  (cytosol)
   Genes: KDHFCO_13065

10. D-ribose-5-phosphate aldose-ketose-isomerase, EC 5.3.1.6
   alpha-D-Ribose 5-phosphate <=> D-Ribulose5-phosphate  (cytosol)
   Genes: KDHFCO_13065

11. sedoheptulose-7-phosphate:D-glyceraldehyde-3-phosphate glycolaldehydetransferase, EC 2.2.1.1
   ribose-5-phosphate + Aminofructose 6-phosphate <=> Sedoheptulose7-phosphate + Iminoerythrose 4-phosphate  (cytosol)
   Genes: KDHFCO_04545

12. D-Sedoheptulose-7-phosphate:thiamin diphosphate glycolaldehydetransferase, EC 2.2.1.1
   TPP + Sedoheptulose7-phosphate <=> ribose-5-phosphate + 2-(1,2-Dihydroxyethyl)-TPP  (cytosol)
   Genes: KDHFCO_04545

13. D-xylulose-5-phosphate:thiamin diphosphate glycolaldehydetransferase, EC 2.2.1.1
   TPP + D-Xylulose5-phosphate <=> Glyceraldehyde3-phosphate + 2-(1,2-Dihydroxyethyl)-TPP  (cytosol)
   Genes: KDHFCO_04545

14. Sedoheptulose-7-phosphate:D-glyceraldehyde-3-phosphate glycolaldehyde transferase, EC 2.2.1.1
   Glyceraldehyde3-phosphate + Sedoheptulose7-phosphate <=> D-Xylulose5-phosphate + alpha-D-Ribose 5-phosphate  (cytosol)
   Genes: KDHFCO_04545

15. beta-D-Fructose 6-phosphate:D-glyceraldehyde-3-phosphate glycolaldehyde transferase, EC 2.2.1.1
   Glyceraldehyde3-phosphate + 6-O-phosphonato-beta-D-fructofuranose <=> D-Xylulose5-phosphate + D-Erythrose4-phosphate  (cytosol)
   Genes: KDHFCO_04545

16. sedoheptulose-7-phosphate:D-glyceraldehyde-3-phosphate glycolaldehydetransferase, EC 2.2.1.1
   Aminofructose 6-phosphate + alpha-D-Ribose 5-phosphate <=> Sedoheptulose7-phosphate + Iminoerythrose 4-phosphate  (cytosol)
   Genes: KDHFCO_04545

17. D-Sedoheptulose-7-phosphate:thiamin diphosphate glycolaldehydetransferase, EC 2.2.1.1
   TPP + Sedoheptulose7-phosphate <=> 2-(1,2-Dihydroxyethyl)-TPP + alpha-D-Ribose 5-phosphate  (cytosol)
   Genes: KDHFCO_04545

18. diphosphate:beta-D-fructose-6-phosphate 1-phosphotransferase, EC 2.7.1.90
   PPi + 6-O-phosphonato-beta-D-fructofuranose => Phosphate + H+ + 1,6-di-O-phosphonato-beta-D-fructofuranose  (cytosol)
   Genes: KDHFCO_05860

19. Ribulose Phosphate 3 Epimerase, EC 5.1.3.1
   L-ribulose-5-phosphate <=> L-Xylulose 5-phosphate  (cytosol)
   Genes: KDHFCO_11400

Genes: KDHFCO_05860, KDHFCO_13065, KDHFCO_04545, KDHFCO_11230, KDHFCO_11400